De Novo Triacylglycerol Biosynthesis TG(a-21:0/i-18:0/a-13:0) (PW164544)

Organism: Bos taurus
Category: Metabolic
Propagated by homology from PW039478

Summary:
A triglyceride (TG, triacylglycerol, TAG, or triacylglyceride) is an ester derived from glycerol and three fatty acids. Triglycerides are the main constituents of body fat in humans and other animals, as well as vegetable fat. They are also present in the blood to enable the bidirectional transference of adipose fat and blood glucose from the liver, and are a major component of human skin oils. (Wikipedia) De novo biosynthesis of triglycerides is also known as the phosphatidic acid pathway, and it is mainly associated with the liver and adipose tissue. All membrane-localized enzymes are coloured dark green in the image. First, dihydroxyacetone phosphate (or glycerone phosphate) from glycolysis is used by the cytosolic enzyme glycerol-3-phosphate dehydrogenase [NAD(+)] to synthesize sn-glycerol 3-phosphate. Second, the mitochondrial outer membrane enzyme glycerol-3-phosphate acyltransferase esterifies an acyl-group to the sn-1 position of sn-glycerol 3-phosphate to form 1-acyl-sn-glycerol 3-phosphate (lysophosphatidic acid or LPA). The next three steps are localized to the endoplasmic reticulum membrane. The enzyme 1-acyl-sn-glycerol-3-phosphate acyltransferase converts LPA into phosphatidic acid (1,2-diacyl-sn-glycerol 3-phosphate) by esterifying an acyl-group to the sn-2 position of the glycerol backbone. Next, magnesium-dependent phosphatidate phosphatase catalyzes the conversion of phosphatidic acid into diacylglycerol. Last, the enzyme diacylglycerol O-acyltransferase synthesizes triacylglycerol from diacylglycerol and a fatty acyl-CoA.

Reactions among these elements:
1. Dihydroxyacetone phosphate + NADH => Glycerol 3-phosphate + NAD; catalyst: Glycerol-3-phosphate dehydrogenase [NAD(+)], cytoplasmic (GPD1)
2. Anteisoheneicosanoyl-CoA + Glycerol 3-phosphate => Coenzyme A + LysoPA(a-21:0/0:0); catalyst: Glycerol-3-phosphate acyltransferase (GNPAT)
3. LysoPA(a-21:0/0:0) + Isooctadecanoyl-CoA => Coenzyme A + PA(a-21:0/i-18:0); catalyst: 1-Acyl-sn-glycerol-3-phosphate acyltransferase (AGPAT1)
4. PA(a-21:0/i-18:0) + Water => DG(a-21:0/i-18:0/0:0) + Phosphate; catalyst: Phosphatidate phosphatase
5. DG(a-21:0/i-18:0/0:0) + Anteisotridecanoyl-CoA => TG(a-21:0/i-18:0/a-13:0) + Coenzyme A; catalyst: Diacylglycerol O-acyltransferase

Proteins:
Glycerol-3-phosphate dehydrogenase [NAD(+)], cytoplasmic (GPD1, Q5EA88)

Metabolites:
Anteisoheneicosanoyl-CoA; Anteisotridecanoyl-CoA; Coenzyme A; DG(a-21:0/i-18:0/0:0); Dihydroxyacetone phosphate; Glycerol 3-phosphate; Hydrogen Ion; Isooctadecanoyl-CoA; LysoPA(a-21:0/0:0); NAD; NADH; PA(a-21:0/i-18:0); Phosphate; TG(a-21:0/i-18:0/a-13:0); Water